Plant polysaccharide degradation in Bacteroides cellulosilyticus CL02T12C19
Subsystem of AGORA2 Bacteroides cellulosilyticus CL02T12C19, a genome-scale metabolic model of Bacteroides cellulosilyticus CL02T12C19, version 2.01. It holds 26 reactions and 32 genes.

1. UDP-apiose:apigenin 7-O-beta-D-glucoside 2-O-beta-D-apiofuranosyltransferase (ABGAFT)
   Apigenin 7-O-beta-D-glucoside + UDP-apiose <-> Apigenin 7-O-[beta-D-apiosyl-(1->2)-beta-D-glucoside] + H+ + UDP  (cytosol)
   Genes: HMPREF1062_RS21460

2. arabinotriose arabinosidase, periplasmatic (ARABASE3epp)
   Arabinotriose + 2 H2O -> 3 L-arabinose  (periplasm)

3. Arabinan degradation, extracellular, periplasmatic (ARABINANASEepp)
   Arabinan + 100 H2O -> 97 L-arabinose + D-Galactose + 2 D-Galacturonate + L-Rhamnose  (periplasm)

4. Arabinogalactan degradation by beta-galactosidase, endo-arabinofuranosidase and beta-glucuronidase, extracellular/periplasmatic,... <Preview truncated at 128 characters> (ARABINOGALASEepp)
   Larch arabinogalactan + 659 H2O -> 92 L-arabinose + 552 D-Galactose + 15 D-glucuronate + 15 H+  (periplasm)

5. Arabinoxylan degradation, gut microbiota specific, periplasmatic (ARABINOXYL_DEGepp)
   Arabinoxylan + 53 H2O -> 18 L-arabinose + 3 D-Galactose + 3 D-glucose + 30 aldehydo-D-xylose  (periplasm)

6. ATP:L-arabinose 1-phosphotransferase (ARABPT)
   L-arabinose + ATP <-> ADP + beta-L-Arabinose 1-phosphate  (cytosol)
   Genes: WP_007217104.1 or HMPREF1062_RS11800

7. beta-glucan degradation, assumed extracellular, periplasmatic (BGLC_DEGepp)
   beta-glucans + 199999 H2O -> 200000 D-glucose  (periplasm)

8. alpha-dextrin endo-1,6-alpha-glucosidase/ pullulanase, periplasmatic (DEXTRAN40epp)
   Dextran 40, 1,6-alpha-D-Glucan + 40 H2O -> 40 Maltose  (periplasm)

9. Intracellular endofructanase (FRUASE1)
   H2O + Levanbiose -> 2 D-Fructose  (cytosol)

10. Galactomannan degradation, assumed extracellular, periplasmatic (GALMANNAN_DEGepp)
   Carob galactomannan + 999 H2O -> 220 D-Galactose + 780 D-Mannose  (periplasm)

11. a-galactosidase (melibiose) (GALS3), EC 3.2.1.22
   H2O + Melibiose -> D-Galactose + D-glucose  (cytosol)
   Genes: WP_007217816.1 or HMPREF1062_RS25710 or HMPREF1062_RS25705 or HMPREF1062_RS16530 or HMPREF1062_RS14560 or HMPREF1062_RS28835 or INE78_RS04325 or WP_007217382.1 or HMPREF1062_RS13945 or HMPREF1062_RS19730 or HMPREF1062_RS08225

12. a-galactosidase (stachyose) (STYSGH), EC 3.2.1.22
   H2O + Stachyose <-> D-Galactose + Raffinose  (cytosol)
   Genes: INE78_RS04325 or HMPREF1062_RS28835 or WP_007217382.1 or HMPREF1062_RS13945 or HMPREF1062_RS19730 or HMPREF1062_RS08225 or WP_007217816.1 or HMPREF1062_RS25710 or HMPREF1062_RS25705 or HMPREF1062_RS16530 or HMPREF1062_RS14560

13. Raffinose galactohydrolase (RAFGH), EC 3.2.1.22
   H2O + Raffinose -> D-Galactose + Sucrose  (cytosol)
   Genes: HMPREF1062_RS08225 or HMPREF1062_RS19730 or HMPREF1062_RS13945 or WP_007217382.1 or INE78_RS04325 or HMPREF1062_RS28835 or HMPREF1062_RS14560 or HMPREF1062_RS16530 or HMPREF1062_RS25705 or HMPREF1062_RS25710 or WP_007217816.1

14. sucrose hydrolyzing enzyme (SUCR), EC 3.2.1.26
   H2O + Sucrose -> D-Fructose + D-glucose  (cytosol)
   Genes: (WP_034753383.1 or WP_034752310.1 or WP_007216604.1 or WP_034754659.1 or WP_034752677.1 or HMPREF1062_RS08910 or WP_034754901.1) or (HMPREF1062_RS11035 or HMPREF1062_RS11680 or HMPREF1062_RS10990 or HMPREF1062_RS25605 or INE78_RS03525 or WP_034753726.1 or HMPREF1062_RS27595 or HMPREF1062_RS12695 or HMPREF1062_RS25620 or INE78_RS07735 or HMPREF1062_RS10975)

15. Glucomannan degradation, assumed extracellular, periplasmatic (GLCMANNAN_DEGepp)
   Konjac glucomannan + 428 H2O -> 286 D-Galactose + 143 D-glucose  (periplasm)

16. Inulin degradation, extracellular, periplasmatic (INULINASEepp)
   25 H2O + Chicory inulin -> 25 D-Fructose + Kestopentaose (4 fru, 1 glc inulin-type fructo-oligosaccharide)  (periplasm)

17. Extracellular levanase, periplasmatic (LEVANASE_1epp)
   249 H2O + Levan, 1000 fructose units -> 250 Levantetraose  (periplasm)

18. Extracellular levanase, periplasmatic (LEVANASE_2epp)
   H2O + Levantetraose -> D-Fructose + Levantriose  (periplasm)

19. Extracellular levanase, periplasmatic (LEVANASE_3epp)
   H2O + Levantriose -> D-Fructose + Levanbiose  (periplasm)

20. Extracellular levanase, periplasmatic (LEVANASE_4epp)
   H2O + Levanbiose -> 2 D-Fructose  (periplasm)

21. Lichenin degradation, assumed extracellular, periplasmatic (LICHN_DEGepp)
   169 H2O + Lichenin from Icelandic moss -> 170 D-glucose  (periplasm)

22. Laminarinase (extracellular), periplasmatic (LMNepp)
   14 H2O + laminarin (n=30 repeat units, beta -1,3 glc) -> 15 Laminaribiose  (periplasm)

23. laminaribiase (extracellular), periplasmatic (LMN2epp)
   H2O + Laminaribiose -> 2 D-glucose  (periplasm)

24. Pectic galactan (potato) diffusion periplasmatic (PECTICGALtex)
   Pectic galactan (potato), gal: arab-L: rmn: galur = 78: 9: 4: 9 (www.megazyme.com). Assumed to consist of 100 sugars per macromo... <Preview truncated at 128 characters> [extracellular space] <-> Pectic galactan (potato), gal: arab-L: rmn: galur = 78: 9: 4: 9 (www.megazyme.com). Assumed to consist of 100 sugars per macromo... <Preview truncated at 128 characters> [periplasm]

25. Pectic galactan (potato) degradation, extracellular, periplasmatic (PECTICGALASEepp)
   99 H2O + Pectic galactan (potato), gal: arab-L: rmn: galur = 78: 9: 4: 9 (www.megazyme.com). Assumed to consist of 100 sugars per macromo... <Preview truncated at 128 characters> -> 2 Acetate + 9 L-arabinose + 78 D-Galactose + 9 D-Galacturonate + 2 methanol + 4 L-Rhamnose  (periplasm)

26. Rhamnogalacturonan I degradation, extracellular, periplasmatic (RHAMNOGALURASEe_Ipp)
   979 H2O + Potato rhamnogalacturonan I, MW assumed ~200000, 62 galur, 20 rmn, 12 gal, 3 arab-L, 1 xyl-D (www.megazyme.com, PMID: 16661590) -> 30 L-arabinose + 120 D-Galactose + 620 D-Galacturonate + 200 L-Rhamnose + 10 aldehydo-D-xylose  (periplasm)

Genes: HMPREF1062_RS21460, WP_007217104.1, HMPREF1062_RS11800, WP_007217816.1, HMPREF1062_RS25710, HMPREF1062_RS25705, HMPREF1062_RS16530, HMPREF1062_RS14560, HMPREF1062_RS28835, INE78_RS04325, WP_007217382.1, HMPREF1062_RS13945, HMPREF1062_RS19730, HMPREF1062_RS08225, WP_034753383.1, WP_034752310.1, WP_007216604.1, WP_034754659.1, WP_034752677.1, HMPREF1062_RS08910, WP_034754901.1, HMPREF1062_RS11035, HMPREF1062_RS11680, HMPREF1062_RS10990, HMPREF1062_RS25605, INE78_RS03525, WP_034753726.1, HMPREF1062_RS27595, HMPREF1062_RS12695, HMPREF1062_RS25620, INE78_RS07735, HMPREF1062_RS10975